Pathway: Biosynthesis of cofactors - Pseudomonas aeruginosa c7447m (part 2 of 2)
KEGG pathway paec01240
Organism: Pseudomonas aeruginosa c7447m (Prokaryotes > Bacteria > other Gammaproteobacteria > Pseudomonas)
Projected from a reference pathway through KEGG orthologs, so not all of it need apply to this organism.

[Coenzyme A biosynthesis, pantothenate => CoA (module M00120, complete in this genome)]
3. (R)-4'-Phosphopantothenoyl-L-cysteine => Pantetheine 4'-phosphate. (R)-4'-Phosphopantothenoyl-L-cysteine <=> Pantetheine 4'-phosphate + CO2 (R03269, EC 4.1.1.36). Catalysed by phosphopantothenoylcysteine decarboxylase / phosphopantothenate---cysteine ligase: coaBC.
4. Pantetheine 4'-phosphate => Dephospho-CoA. ATP + Pantetheine 4'-phosphate <=> Diphosphate + Dephospho-CoA (R03035, EC 2.7.7.3). Catalysed by pantetheine-phosphate adenylyltransferase: coaD (M802_371).
5. Dephospho-CoA => CoA. ATP + Dephospho-CoA <=> ADP + CoA (R00130, EC 2.7.1.24). Catalysed by dephospho-CoA kinase: coaE (M802_4673).

[Biotin biosynthesis, pimeloyl-ACP/CoA => biotin (module M00123, complete in this genome)]
1. Pimeloyl-[acyl-carrier protein] => 8-Amino-7-oxononanoate. Pimeloyl-[acyl-carrier protein] + L-Alanine <=> 8-Amino-7-oxononanoate + Acyl-carrier protein + CO2 (R10124, EC 2.3.1.47). Catalysed by 8-amino-7-oxononanoate synthase: bioF (M802_512).
2. New starting compound: Pimeloyl-CoA => 8-Amino-7-oxononanoate. Pimeloyl-CoA + L-Alanine <=> 8-Amino-7-oxononanoate + CoA + CO2 (R03210, EC 2.3.1.47). Catalysed by 8-amino-7-oxononanoate synthase: bioF.
3. 8-Amino-7-oxononanoate => 7,8-Diaminononanoate. S-Adenosyl-L-methionine + 8-Amino-7-oxononanoate <=> S-Adenosyl-4-methylthio-2-oxobutanoate + 7,8-Diaminononanoate (R03231, EC 2.6.1.62). Catalysed by adenosylmethionine---8-amino-7-oxononanoate aminotransferase: bioA (M802_430).
4. 7,8-Diaminononanoate => Dethiobiotin. ATP + 7,8-Diaminononanoate + CO2 <=> ADP + Orthophosphate + Dethiobiotin (R03182, EC 6.3.3.3). Catalysed by dethiobiotin synthetase: bioD (M802_515).
5. Dethiobiotin => Biotin. Dethiobiotin + Sulfur donor + 2 S-Adenosyl-L-methionine + 2 e- + 2 H+ <=> Biotin + 2 L-Methionine + 2 5'-Deoxyadenosine (R01078, EC 2.8.1.6). Catalysed by biotin synthase: bioB (M802_511).

[Molybdenum cofactor biosynthesis, GTP => molybdenum cofactor (module M00880, complete in this genome)]
1. GTP => (8S)-3',8-Cyclo-7,8-dihydroguanosine 5'-triphosphate. GTP + S-Adenosyl-L-methionine + Reduced acceptor <=> (8S)-3',8-Cyclo-7,8-dihydroguanosine 5'-triphosphate + 5'-Deoxyadenosine + L-Methionine + Acceptor (R09394, EC 4.1.99.22). Catalysed by GTP 3',8-cyclase: moaA (M802_1544), moaA (M802_3994).
2. (8S)-3',8-Cyclo-7,8-dihydroguanosine 5'-triphosphate => Precursor Z. (8S)-3',8-Cyclo-7,8-dihydroguanosine 5'-triphosphate + H2O <=> Precursor Z + Diphosphate (R11372, EC 4.6.1.17). Catalysed by cyclic pyranopterin monophosphate synthase: moaC (M802_4045).
3. Precursor Z => Molybdopterin. Precursor Z + 2 Thiocarboxy-[sulfur-carrier protein] <=> Molybdopterin + 2 Sulfur-carrier protein (R09395, EC 2.8.1.12). Catalysed by molybdopterin synthase catalytic subunit: M802_4043.
4. Molybdopterin => Adenylated molybdopterin. ATP + Molybdopterin <=> Diphosphate + Adenylated molybdopterin (R09726, EC 2.7.7.75). Catalysed by molybdopterin adenylyltransferase: moaB (M802_3132), moaB (M802_4042).
5. Adenylated molybdopterin => Molybdoenzyme molybdenum cofactor. Adenylated molybdopterin + Molybdate <=> Molybdoenzyme molybdenum cofactor + AMP + H2O (R09735, EC 2.10.1.1). Catalysed by molybdopterin molybdotransferase: M802_3131, M802_4041.

[Adenine ribonucleotide biosynthesis, IMP => ADP,ATP (module M00049, complete in this genome)]
1. IMP => N6-(1,2-Dicarboxyethyl)-AMP. GTP + IMP + L-Aspartate <=> GDP + Orthophosphate + N6-(1,2-Dicarboxyethyl)-AMP (R01135, EC 6.3.4.4). Catalysed by adenylosuccinate synthase: purA (M802_5108).
2. N6-(1,2-Dicarboxyethyl)-AMP => AMP. N6-(1,2-Dicarboxyethyl)-AMP <=> Fumarate + AMP (R01083, EC 4.3.2.2). Catalysed by adenylosuccinate lyase: purB (M802_2706), M802_3636, purB (M802_3637).
3. AMP => ADP. ATP + AMP <=> 2 ADP (R00127, EC 2.7.4.3). Catalysed by adenylate kinase: adk (M802_3807).
4. ADP => ATP. ATP + NDP <=> ADP + Nucleoside triphosphate (R00331, EC 2.7.4.6). Catalysed by nucleoside-diphosphate kinase: ndk.

[Lipoic acid biosynthesis, plants and bacteria, octanoyl-ACP => dihydrolipoyl-E2/H (module M00881, complete in this genome)]
1. Octanoyl-[acp] => [Lipoyl-carrier protein E2]-N6-octanoyl-L-lysine. Octanoyl-[acp] + Lipoyl-carrier protein E2 <=> [Lipoyl-carrier protein E2]-N6-octanoyl-L-lysine + Acyl-carrier protein (R12427, EC 2.3.1.181). Catalysed by lipoyl(octanoyl) transferase: lipB (M802_4124).
2. [Lipoyl-carrier protein E2]-N6-octanoyl-L-lysine => Enzyme N6-(dihydrolipoyl)lysine. [Lipoyl-carrier protein E2]-N6-octanoyl-L-lysine + [Fe-S] cluster scaffold protein carrying a [4Fe-4S]2+ cluster + 2 S-Adenosyl-L-methionine + 2 Reduced [2Fe-2S] ferredoxin + 8 H+ <=> Enzyme N6-(dihydrolipoyl)lysine + [Fe-S] cluster scaffold protein + 2 Hydrogen sulfide + 4 Fe2+ + 2 L-Methionine + 2 5'-Deoxyadenosine + 2 Oxidized [2Fe-2S] ferredoxin (R12423, EC 2.8.1.8). Catalysed by lipoyl synthase: lipA (M802_4123).
3. From the substrate of step 1: Octanoyl-[acp] => [Glycine cleavage system H]-N6-octanoyl-L-lysine. Octanoyl-[acp] + Glycine cleavage system H <=> [Glycine cleavage system H]-N6-octanoyl-L-lysine + Acyl-carrier protein (R12428, EC 2.3.1.181). Catalysed by lipoyl(octanoyl) transferase: lipB.
4. [Glycine cleavage system H]-N6-octanoyl-L-lysine => Dihydrolipoylprotein. [Glycine cleavage system H]-N6-octanoyl-L-lysine + [Fe-S] cluster scaffold protein carrying a [4Fe-4S]2+ cluster + 2 S-Adenosyl-L-methionine + 2 Reduced [2Fe-2S] ferredoxin + 8 H+ <=> Dihydrolipoylprotein + [Fe-S] cluster scaffold protein + 2 Hydrogen sulfide + 4 Fe2+ + 2 L-Methionine + 2 5'-Deoxyadenosine + 2 Oxidized [2Fe-2S] ferredoxin (R12424, EC 2.8.1.8). Catalysed by lipoyl synthase: lipA.

[Glutathione biosynthesis, glutamate => glutathione (module M00118, complete in this genome)]
1. L-Glutamate => gamma-L-Glutamyl-L-cysteine. ATP + L-Glutamate + L-Cysteine <=> ADP + Orthophosphate + gamma-L-Glutamyl-L-cysteine (R00894, EC 6.3.2.2). Catalysed by glutamate---cysteine ligase: gshA (M802_5379).
2. gamma-L-Glutamyl-L-cysteine => Glutathione. ATP + gamma-L-Glutamyl-L-cysteine + Glycine <=> ADP + Orthophosphate + Glutathione (R00497, EC 6.3.2.3). Catalysed by glutathione synthase: gshB (M802_417).

[Cobalamin biosynthesis, anaerobic, uroporphyrinogen III => sirohydrochlorin => cobyrinate a,c-diamide (module M00924, partly present)]
1. Uroporphyrinogen III => Precorrin 2. Reaction R03194 (cobA, M802_5436), as in step 6 of module M00846.
2. Precorrin 2 => Sirohydrochlorin. Reaction R03947 (cobA), as in step 7 of module M00846.
3. Sirohydrochlorin => Cobalt-sirohydrochlorin. Reaction R05807. No gene is listed for this step.
4. Cobalt-sirohydrochlorin => Cobalt-factor III. Cobalt-sirohydrochlorin + S-Adenosyl-L-methionine <=> Cobalt-factor III + S-Adenosyl-L-homocysteine (R05808, EC 2.1.1.151). Catalysed by precorrin-2/cobalt-factor-2 C20-methyltransferase: cobI (M802_3004).
5. Cobalt-factor III => Cobalt-precorrin 4. S-Adenosyl-L-methionine + Cobalt-factor III + Reduced acceptor <=> S-Adenosyl-L-homocysteine + Cobalt-precorrin 4 + Acceptor (R11580, EC 2.1.1.272). Catalysed by cobalt-precorrin 5A hydrolase / cobalt-factor III methyltransferase / precorrin-3B C17-methyltransferase: cobJ (M802_3003).
6. Cobalt-precorrin 4 => Cobalt-precorrin 5A. Cobalt-precorrin 4 + S-Adenosyl-L-methionine <=> Cobalt-precorrin 5A + S-Adenosyl-L-homocysteine (R05810, EC 2.1.1.271). Catalysed by precorrin-4/cobalt-precorrin-4 C11-methyltransferase: cobM (M802_3050).
7. Cobalt-precorrin 5A => Cobalt-precorrin 5B. Cobalt-precorrin 5A + H2O <=> Cobalt-precorrin 5B + Acetaldehyde (R07772, EC 3.7.1.12). Catalysed by cobalt-precorrin 5A hydrolase: M802_3049; cobalt-precorrin 5A hydrolase / cobalt-factor III methyltransferase / precorrin-3B C17-methyltransferase: cobJ.
8. Cobalt-precorrin 5B => Cobalt-precorrin 6. Cobalt-precorrin 5B + S-Adenosyl-L-methionine <=> Cobalt-precorrin 6 + S-Adenosyl-L-homocysteine (R07773, EC 2.1.1.195). Catalysed by cobalt-precorrin-5B (C1)-methyltransferase: cbiD (M802_3008).
9. Cobalt-precorrin 6 => Cobalt-dihydro-precorrin 6. Cobalt-precorrin 6 + NADH + H+ <=> Cobalt-dihydro-precorrin 6 + NAD+ (R05812, EC 1.3.1.106). Catalysed by precorrin-6A/cobalt-precorrin-6A reductase: M802_3009.
10. Cobalt-dihydro-precorrin 6 => Cobalt-precorrin 7. Cobalt-dihydro-precorrin 6 + S-Adenosyl-L-methionine <=> Cobalt-precorrin 7 + S-Adenosyl-L-homocysteine + CO2 (R07774, EC 2.1.1.196). Catalysed by precorrin-6B C5,15-methyltransferase / cobalt-precorrin-6B C5,C15-methyltransferase: cbiT (M802_3007).
11. Cobalt-precorrin 7 => Cobalt-precorrin 8. Cobalt-precorrin 7 + S-Adenosyl-L-methionine <=> Cobalt-precorrin 8 + S-Adenosyl-L-homocysteine (R07775, EC 2.1.1.289). Catalysed by precorrin-6B C5,15-methyltransferase / cobalt-precorrin-6B C5,C15-methyltransferase: cbiT.
12. Cobalt-precorrin 8 <=> Cobyrinate (R05814, EC 5.4.99.60). Catalysed by precorrin-8X/cobalt-precorrin-8 methylmutase: M802_3005.
13. Cobyrinate => Cob(II)yrinate a,c diamide. Cobyrinate + 2 L-Glutamine + 2 ATP + 2 H2O <=> Cob(II)yrinate a,c diamide + 2 L-Glutamate + 2 ADP + 2 Orthophosphate (R05815, EC 6.3.5.11). Catalysed by cobyrinic acid a,c-diamide synthase: cobB (M802_1310).

[Cobalamin biosynthesis, aerobic, uroporphyrinogen III => precorrin 2 => cobyrinate a,c-diamide (module M00925, partly present)]
1. Uroporphyrinogen III => Precorrin 2. Reaction R03194 (cobA, M802_5436), as in step 6 of module M00846.
2. Precorrin 2 => Precorrin 3A. S-Adenosyl-L-methionine + Precorrin 2 <=> S-Adenosyl-L-homocysteine + Precorrin 3A + H+ (R03948, EC 2.1.1.130). Catalysed by precorrin-2/cobalt-factor-2 C20-methyltransferase: cobI.
3. Precorrin 3A => Precorrin 3B. Precorrin 3A + Oxygen + NADH + H+ <=> Precorrin 3B + NAD+ + H2O (R05217, EC 1.14.13.83). Catalysed by precorrin-3B synthase: cobG (M802_3006).
4. Precorrin 3B => Precorrin 4. S-Adenosyl-L-methionine + Precorrin 3B <=> S-Adenosyl-L-homocysteine + Precorrin 4 (R05180, EC 2.1.1.131). Catalysed by cobalt-precorrin 5A hydrolase / cobalt-factor III methyltransferase / precorrin-3B C17-methyltransferase: cobJ.
5. Precorrin 4 => Precorrin 5. S-Adenosyl-L-methionine + Precorrin 4 <=> S-Adenosyl-L-homocysteine + Precorrin 5 (R05181, EC 2.1.1.133). Catalysed by precorrin-4/cobalt-precorrin-4 C11-methyltransferase: cobM.
6. Precorrin 5 => Precorrin 6X. Reaction R05219. No gene is listed for this step.
7. Precorrin 6X => Precorrin 6Y. Precorrin 6Y + NADP+ <=> Precorrin 6X + NADPH + H+ (R05150, EC 1.3.1.54). Catalysed by precorrin-6A/cobalt-precorrin-6A reductase: M802_3009.
8. Precorrin 6Y => Precorrin 8X. 2 S-Adenosyl-L-methionine + Precorrin 6Y <=> 2 S-Adenosyl-L-homocysteine + Precorrin 8X + CO2 (R05149, EC 2.1.1.132). Catalysed by precorrin-6B C5,15-methyltransferase / cobalt-precorrin-6B C5,C15-methyltransferase: cbiT.
9. Precorrin 8X <=> Hydrogenobyrinate (R05177, EC 5.4.99.61). Catalysed by precorrin-8X/cobalt-precorrin-8 methylmutase: M802_3005.
10. Hydrogenobyrinate => Hydrogenobyrinate a,c diamide. Hydrogenobyrinate + 2 L-Glutamine + 2 ATP + 2 H2O <=> Hydrogenobyrinate a,c diamide + 2 Orthophosphate + 2 L-Glutamate + 2 ADP (R05224, EC 6.3.5.9). Catalysed by cobyrinic acid a,c-diamide synthase: cobB.
11. Hydrogenobyrinate a,c diamide => Cob(II)yrinate a,c diamide. Hydrogenobyrinate a,c diamide + Cobalt ion + ATP + H2O <=> Cob(II)yrinate a,c diamide + Orthophosphate + ADP + H+ (R05227, EC 6.6.1.2). Catalysed by cobaltochelatase CobN: M802_1983, cobN (M802_3045).

[Thiamine biosynthesis, prokaryotes, AIR (+ DXP/glycine) => TMP/TPP (module M00895, partly present)]
1. Sulfur-carrier protein => Adenylyl-[sulfur-carrier protein]. Reaction R07459. No gene is listed for this step.
2. Adenylyl-[sulfur-carrier protein] => Thiocarboxy-[sulfur-carrier protein]. [Enzyme]-S-sulfanylcysteine + Adenylyl-[sulfur-carrier protein] + Reduced acceptor <=> AMP + Thiocarboxy-[sulfur-carrier protein] + [Enzyme]-cysteine + Acceptor (R07461, EC 2.8.1.4). Catalysed by tRNA uracil 4-sulfurtransferase: thiI (M802_5289).
3. New starting compound: Glycine => Iminoglycine. Glycine + Oxygen <=> Iminoglycine + Hydrogen peroxide (R07463, EC 1.4.3.19). Catalysed by glycine oxidase: thiO (M802_4696).
4. 1-Deoxy-D-xylulose 5-phosphate + Iminoglycine + Thiocarboxy-[sulfur-carrier protein] => 2-[(2R,5Z)-2-Carboxy-4-methylthiazol-5(2H)-ylidene]ethyl phosphate. 1-Deoxy-D-xylulose 5-phosphate + Iminoglycine + Thiocarboxy-[sulfur-carrier protein] <=> 2-[(2R,5Z)-2-Carboxy-4-methylthiazol-5(2H)-ylidene]ethyl phosphate + Sulfur-carrier protein + 2 H2O (R10247, EC 2.8.1.10). Catalysed by thiazole synthase: thiG (M802_390).
5. 2-[(2R,5Z)-2-Carboxy-4-methylthiazol-5(2H)-ylidene]ethyl phosphate => 2-(2-Carboxy-4-methylthiazol-5-yl)ethyl phosphate. Reaction R09977. No gene is listed for this step.
6. New starting compound: Aminoimidazole ribotide => 4-Amino-2-methyl-5-(phosphooxymethyl)pyrimidine. Aminoimidazole ribotide + S-Adenosyl-L-methionine <=> 4-Amino-2-methyl-5-(phosphooxymethyl)pyrimidine + 5'-Deoxyadenosine + L-Methionine + Formate + CO (R03472, EC 4.1.99.17). Catalysed by phosphomethylpyrimidine synthase: thiC (M802_5143).
7. 4-Amino-2-methyl-5-(phosphooxymethyl)pyrimidine => 4-Amino-5-hydroxymethyl-2-methylpyrimidine diphosphate. ATP + 4-Amino-2-methyl-5-(phosphooxymethyl)pyrimidine <=> ADP + 4-Amino-5-hydroxymethyl-2-methylpyrimidine diphosphate (R04509, EC 2.7.4.7). Catalysed by hydroxymethylpyrimidine/phosphomethylpyrimidine kinase: M802_4103.
8. 4-Amino-5-hydroxymethyl-2-methylpyrimidine diphosphate + 2-(2-Carboxy-4-methylthiazol-5-yl)ethyl phosphate => Thiamin monophosphate. 4-Amino-5-hydroxymethyl-2-methylpyrimidine diphosphate + 2-(2-Carboxy-4-methylthiazol-5-yl)ethyl phosphate <=> Thiamin monophosphate + Diphosphate + CO2 (R10712, EC 2.5.1.3). Catalysed by thiamine-phosphate pyrophosphorylase: thiE (M802_4104).
9. Thiamin monophosphate => Thiamin diphosphate. ATP + Thiamin monophosphate <=> ADP + Thiamin diphosphate (R00617, EC 2.7.4.16). Catalysed by thiamine-monophosphate kinase: thiL (M802_4178).

[De novo pyrimidine biosynthesis, glutamine (+ PRPP) => UMP (module M00051, partly present)]
1. L-Glutamine => Carbamoyl phosphate. 2 ATP + L-Glutamine + HCO3- + H2O <=> 2 ADP + Orthophosphate + L-Glutamate + Carbamoyl phosphate (R00575, EC 6.3.5.5). Catalysed by carbamoyl-phosphate synthase large subunit: carB (M802_4919); carbamoyl-phosphate synthase small subunit: carA (M802_4921).
2. Carbamoyl phosphate => N-Carbamoyl-L-aspartate. Carbamoyl phosphate + L-Aspartate <=> Orthophosphate + N-Carbamoyl-L-aspartate (R01397, EC 2.1.3.2). Catalysed by aspartate carbamoyltransferase catalytic subunit: pyrB (M802_412).
3. N-Carbamoyl-L-aspartate => (S)-Dihydroorotate. (S)-Dihydroorotate + H2O <=> N-Carbamoyl-L-aspartate (R01993, EC 3.5.2.3). Catalysed by dihydroorotase: pyrC (M802_3647), pyrC (M802_411), M802_5726.
4. (S)-Dihydroorotate => Orotate. (S)-Dihydroorotate + Quinone <=> Orotate + Hydroquinone (R01868, EC 1.3.5.2). Catalysed by dihydroorotate dehydrogenase: pyrD (M802_3153).
5. Orotate + 5-Phospho-alpha-D-ribose 1-diphosphate => Orotidine 5'-phosphate. Orotidine 5'-phosphate + Diphosphate <=> Orotate + 5-Phospho-alpha-D-ribose 1-diphosphate (R01870, EC 2.4.2.10). Catalysed by orotate phosphoribosyltransferase: pyrE (M802_5509).
6. Orotidine 5'-phosphate => UMP. Orotidine 5'-phosphate <=> UMP + CO2 (R00965, EC 4.1.1.23). Catalysed by orotidine-5'-phosphate decarboxylase: pyrF (M802_2976).

[NAD biosynthesis, tryptophan => quinolinate => NAD (module M00912, partly present)]
1. L-Tryptophan => L-Formylkynurenine. L-Tryptophan + Oxygen <=> L-Formylkynurenine (R00678, EC 1.13.11.11). Catalysed by tryptophan 2,3-dioxygenase: kynA (M802_2653).
2. L-Formylkynurenine => L-Kynurenine. L-Formylkynurenine + H2O <=> Formate + L-Kynurenine (R01959, EC 3.5.1.9). Catalysed by arylformamidase: kynB (M802_2143).
3. L-Kynurenine => 3-Hydroxy-L-kynurenine. Reaction R01960. No gene is listed for this step.
4. 3-Hydroxy-L-kynurenine => 3-Hydroxyanthranilate. 3-Hydroxy-L-kynurenine + H2O <=> 3-Hydroxyanthranilate + L-Alanine (R02668, EC 3.7.1.3). Catalysed by kynureninase: kynU (M802_2142).
5. 3-Hydroxyanthranilate => 2-Amino-3-carboxymuconate semialdehyde. Reaction R02665. No gene is listed for this step.
6. 2-Amino-3-carboxymuconate semialdehyde => Quinolinate. Quinolinate + H2O <=> 2-Amino-3-carboxymuconate semialdehyde (R04293). Non-enzymatic.
7. Quinolinate => Nicotinate D-ribonucleotide. Reaction R03348 (nadC), as in step 3 of module M00115.
8. Nicotinate D-ribonucleotide => Deamino-NAD+. Reaction R03005 (nadD), as in step 4 of module M00115.
9. Deamino-NAD+ => NAD+. Reaction R00189 (nadE), as in step 5 of module M00115.

[C1-unit interconversion, prokaryotes (module M00140, partly present)]
1. Tetrahydrofolate => 5,10-Methylenetetrahydrofolate. 5,10-Methylenetetrahydrofolate + Glycine + H2O <=> Tetrahydrofolate + L-Serine (R00945, EC 2.1.2.1). Catalysed by glycine hydroxymethyltransferase: M802_2514, glyA2 (M802_4752), M802_5599.
2. 5,10-Methylenetetrahydrofolate <=> 5,10-Methenyltetrahydrofolate. 5,10-Methylenetetrahydrofolate + NADP+ <=> 5,10-Methenyltetrahydrofolate + NADPH (R01220, EC 1.5.1.5). Catalysed by methylenetetrahydrofolate dehydrogenase (NADP+) / methenyltetrahydrofolate cyclohydrolase: M802_1841.
3. 5,10-Methenyltetrahydrofolate <=> 10-Formyltetrahydrofolate. 5,10-Methenyltetrahydrofolate + H2O <=> 10-Formyltetrahydrofolate + H+ (R01655, EC 3.5.4.9). Catalysed by methylenetetrahydrofolate dehydrogenase (NADP+) / methenyltetrahydrofolate cyclohydrolase: M802_1841.
4. 10-Formyltetrahydrofolate => Tetrahydrofolate. Reaction R00943. No gene is listed for this step.

[Further reactions]
- 1,4-Dihydroxy-2-naphthoyl-CoA => 1,4-Dihydroxy-2-naphthoate. 1,4-Dihydroxy-2-naphthoyl-CoA + H2O <=> 1,4-Dihydroxy-2-naphthoate + CoA (R07262, EC 3.1.2.28). Catalysed by 1,4-dihydroxy-2-naphthoyl-CoA hydrolase: M802_1660.
- Demethylmenaquinol => Menaquinol. Demethylmenaquinol + S-Adenosyl-L-methionine <=> Menaquinol + S-Adenosyl-L-homocysteine (R09736, EC 2.1.1.163). Catalysed by demethylmenaquinone methyltransferase / 2-methoxy-6-polyprenyl-1,4-benzoquinol methylase: M802_5234.
- Coproporphyrin III => Fe-coproporphyrin III. Fe-coproporphyrin III + 2 H+ <=> Coproporphyrin III + Fe2+ (R11329, EC 4.99.1.9). Catalysed by protoporphyrin/coproporphyrin ferrochelatase: hemH.
- D-Glucose 1-phosphate => UDP-glucose. UTP + D-Glucose 1-phosphate <=> Diphosphate + UDP-glucose (R00289, EC 2.7.7.9). Catalysed by UTP--glucose-1-phosphate uridylyltransferase: galU (M802_2085).
- UDP-glucose => UDP-glucuronate. UDP-glucose + H2O + 2 NAD+ <=> UDP-glucuronate + 2 NADH + 2 H+ (R00286, EC 1.1.1.22). Catalysed by UDPglucose 6-dehydrogenase: M802_2084, M802_3679.
- Thiamin monophosphate => Thiamine. Thiamin monophosphate + H2O <=> Thiamine + Orthophosphate (R02135, EC 3.1.3.1). Catalysed by alkaline phosphatase: phoA.
- 3-Aminopropanal => beta-Alanine. 3-Aminopropanal + NAD+ + H2O <=> beta-Alanine + NADH + H+ (R00904, EC 1.2.1.3). Catalysed by aldehyde dehydrogenase (NAD+): M802_5067.
- 8-Amino-7-(carboxyamino)nonanoate => Dethiobiotin. 8-Amino-7-(carboxyamino)nonanoate + ATP <=> Dethiobiotin + ADP + Orthophosphate (R12934, EC 6.3.3.3). Catalysed by dethiobiotin synthetase: bioD.
- Siroheme => 12,18-Didecarboxysiroheme. Siroheme <=> 12,18-Didecarboxysiroheme + 2 CO2 (R12000, EC 4.1.1.111). Catalysed by siroheme decarboxylase: M802_523, M802_524, M802_525, M802_526.
- Chorismate => 4-Amino-4-deoxychorismate. Chorismate + L-Glutamine <=> 4-Amino-4-deoxychorismate + L-Glutamate (R01716, EC 2.6.1.85). Catalysed by para-aminobenzoate synthetase component I: pabB (M802_1803).
- 4-Amino-4-deoxychorismate => 4-Aminobenzoate. 4-Amino-4-deoxychorismate <=> 4-Aminobenzoate + Pyruvate (R05553, EC 4.1.3.38). Catalysed by 4-amino-4-deoxychorismate lyase: pabC (M802_3066).
- Phylloquinone => Phylloquinol. Phylloquinone + NADH + H+ <=> Phylloquinol + NAD+ (R03816, EC 1.6.5.2). Catalysed by NAD(P)H dehydrogenase (quinone): M802_1259, M802_1260, M802_5145, M802_876; NAD(P)H dehydrogenase (quinone): wrbA (M802_978).
- Heme => Heme O. Heme + H2O + trans,trans-Farnesyl diphosphate <=> Heme O + Diphosphate (R07411, EC 2.5.1.141). Catalysed by heme o synthase: cyoE (M802_119), cyoE (M802_1358).
- Heme O => Heme A. Heme O + H2O + 2 Acceptor <=> Heme A + 2 Reduced acceptor (R07412, EC 1.17.99.9). Catalysed by heme a synthase: M802_118.
- GTP => 7,8-Dihydroneopterin 3'-triphosphate. GTP + H2O <=> 7,8-Dihydroneopterin 3'-triphosphate + Formate (R00424, EC 3.5.4.16). Catalysed by GTP cyclohydrolase IA: folE; GTP cyclohydrolase IB: M802_5724.
- 7,8-Dihydroneopterin 3'-triphosphate => 6-Pyruvoyltetrahydropterin. 7,8-Dihydroneopterin 3'-triphosphate <=> 6-Pyruvoyltetrahydropterin + Triphosphate (R04286, EC 4.2.3.12). Catalysed by 6-pyruvoyltetrahydropterin/6-carboxytetrahydropterin synthase: queD (M802_2744).
- 4-Methyl-5-(2-phosphooxyethyl)thiazole + 4-Amino-5-hydroxymethyl-2-methylpyrimidine diphosphate => Thiamin monophosphate. 4-Amino-5-hydroxymethyl-2-methylpyrimidine diphosphate + 4-Methyl-5-(2-phosphooxyethyl)thiazole <=> Diphosphate + Thiamin monophosphate (R03223, EC 2.5.1.3). Catalysed by thiamine-phosphate pyrophosphorylase: thiE.
- Menaquinone => Menaquinol. Menaquinone + H+ + NADH <=> Menaquinol + NAD+ (R02964, EC 1.6.5.2). Catalysed by NAD(P)H dehydrogenase (quinone): M802_1259, M802_1260, M802_5145, M802_876; NAD(P)H dehydrogenase (quinone): wrbA.
- NAD+ => NADP+. ATP + NAD+ <=> ADP + NADP+ (R00104, EC 2.7.1.23). Catalysed by NAD+ kinase: M802_3192.
- Dihydrofolate <=> Folate. Dihydrofolate + NAD+ <=> Folate + NADH + H+ (R02235, EC 1.5.1.3). Catalysed by dihydrofolate reductase: M802_358.
- Folate => Tetrahydrofolate. Tetrahydrofolate + 2 NAD+ <=> Folate + 2 NADH + 2 H+ (R00937, EC 1.5.1.3). Catalysed by dihydrofolate reductase: M802_358.
- Tetrahydrofolate <=> THF-L-glutamate. ATP + Tetrahydrofolate + L-Glutamate <=> ADP + Orthophosphate + THF-L-glutamate (R00942, EC 6.3.2.17). Catalysed by dihydrofolate synthase / folylpolyglutamate synthase: folC.
- Folate => Tetrahydrofolate. Tetrahydrofolate + 2 NADP+ <=> Folate + 2 NADPH + 2 H+ (R00940, EC 1.5.1.3). Catalysed by dihydrofolate reductase: M802_358.
- Dihydrofolate <=> Folate. Dihydrofolate + NADP+ <=> Folate + NADPH + H+ (R02236, EC 1.5.1.3). Catalysed by dihydrofolate reductase: M802_358.
- 4-Amino-5-hydroxymethyl-2-methylpyrimidine => 4-Amino-2-methyl-5-(phosphooxymethyl)pyrimidine. ATP + 4-Amino-5-hydroxymethyl-2-methylpyrimidine <=> ADP + 4-Amino-2-methyl-5-(phosphooxymethyl)pyrimidine (R03471, EC 2.7.1.49). Catalysed by hydroxymethylpyrimidine/phosphomethylpyrimidine kinase: M802_4103.
- Enzyme N6-(dihydrolipoyl)lysine <=> Enzyme N6-(lipoyl)lysine. Enzyme N6-(dihydrolipoyl)lysine + NAD+ <=> Enzyme N6-(lipoyl)lysine + NADH + H+ (R07618, EC 1.8.1.4). Catalysed by dihydrolipoyl dehydrogenase: lpdA (M802_1629), lpdA (M802_2320), lpdA (M802_4996).
- Pyridoxal <=> Pyridoxal phosphate. ATP + Pyridoxal <=> ADP + Pyridoxal phosphate (R00174, EC 2.7.1.35). Catalysed by pyridoxine kinase: M802_5701.
- L-Methionine => S-Adenosyl-L-methionine. Orthophosphate + Diphosphate + S-Adenosyl-L-methionine <=> ATP + L-Methionine + H2O (R00177, EC 2.5.1.6). Catalysed by S-adenosylmethionine synthetase: metK (M802_558).
- Nicotinamide => Nicotinate. Nicotinamide + H2O <=> Nicotinate + Ammonia (R01268, EC 3.5.1.19). Catalysed by nicotinamidase/pyrazinamidase: M802_5086.
- Nicotinate => Nicotinate D-ribonucleotide. Nicotinate D-ribonucleotide + Diphosphate + ADP + Orthophosphate <=> Nicotinate + 5-Phospho-alpha-D-ribose 1-diphosphate + ATP + H2O + H+ (R01724, EC 6.3.4.21). Catalysed by nicotinate phosphoribosyltransferase: pncB (M802_4518), pncB (M802_5087).
- Cob(I)alamin => Cobamide coenzyme. ATP + Cob(I)alamin <=> Triphosphate + Cobamide coenzyme (R01492, EC 2.5.1.17). Catalysed by cob(I)alamin adenosyltransferase: M802_4542; cob(I)alamin adenosyltransferase: cobO.
- Pyridoxine <=> Pyridoxine phosphate. ATP + Pyridoxine <=> ADP + Pyridoxine phosphate (R01909, EC 2.7.1.35). Catalysed by pyridoxine kinase: M802_5701.
- 3-(4-Hydroxyphenyl)pyruvate => Homogentisate. 3-(4-Hydroxyphenyl)pyruvate + Oxygen <=> Homogentisate + CO2 (R02521, EC 1.13.11.27). Catalysed by 4-hydroxyphenylpyruvate dioxygenase: hppD (M802_889).
- L-Cysteine => [Enzyme]-S-sulfanylcysteine. [Enzyme]-cysteine + L-Cysteine <=> [Enzyme]-S-sulfanylcysteine + L-Alanine (R07460, EC 2.8.1.7). Catalysed by cysteine desulfurase: iscS (M802_2124), iscS (M802_3937).
- Reduced FMN => Dimethylbenzimidazole. Reduced FMN + Oxygen <=> Dimethylbenzimidazole + D-Erythrose 4-phosphate + H2O (R09083, EC 1.13.11.79). Catalysed by 5,6-dimethylbenzimidazole synthase: bluB (M802_1311).
- 7,8-Dihydrobiopterin => Tetrahydrobiopterin. Tetrahydrobiopterin + NADP+ <=> 7,8-Dihydrobiopterin + NADPH + H+ (R11765, EC 1.5.1.3). Catalysed by dihydrofolate reductase: M802_358.
- THF-polyglutamate <=> THF-polyglutamate. ATP + THF-polyglutamate(n) + L-Glutamate <=> ADP + Orthophosphate + THF-polyglutamate(n+1) (R04241, EC 6.3.2.17). Catalysed by dihydrofolate synthase / folylpolyglutamate synthase: folC.

[Other genes on the map]
- M802_4038: hypothetical protein [K24843]

[Modules complete in this genome]
- Riboflavin biosynthesis, plants and bacteria, GTP => riboflavin/FMN/FAD (M00125)
- Tetrahydrofolate biosynthesis, GTP => THF (M00126)
- Adenine ribonucleotide biosynthesis, IMP => ADP,ATP (M00049)
- Pyrimidine ribonucleotide biosynthesis, UMP => UDP/UTP,CDP/CTP (M00052)
- NAD biosynthesis, aspartate => quinolinate => NAD (M00115)
- Ubiquinone biosynthesis, prokaryotes, chorismate (+ polyprenyl-PP) => ubiquinol (M00117)
- Glutathione biosynthesis, glutamate => glutathione (M00118)
- Pantothenate biosynthesis, valine/L-aspartate => pantothenate (M00119)
- Coenzyme A biosynthesis, pantothenate => CoA (M00120)
- Heme biosynthesis, plants and bacteria, glutamate => heme (M00121)
- Cobalamin biosynthesis, cobyrinate a,c-diamide => cobalamin (M00122)
- Biotin biosynthesis, pimeloyl-ACP/CoA => biotin (M00123)
- Pyridoxal phosphate biosynthesis, erythrose-4P => pyridoxal-P (M00124)
- Pimeloyl-ACP biosynthesis, BioC-BioH pathway, malonyl-ACP => pimeloyl-ACP (M00572)
- Siroheme biosynthesis, glutamyl-tRNA => siroheme (M00846)
- Lipoic acid biosynthesis, plants and bacteria, octanoyl-ACP => dihydrolipoyl-E2/H (M00881)
- Molybdenum cofactor biosynthesis, GTP => molybdenum cofactor (M00880)
- Ubiquinone biosynthesis, O2-independent, prokaryotes, chorismate (+ polyprenyl-PP) => ubiquinol (M00989)
